1091045.3 (emmamglass/PATHGENN): Arginine and proline metabolism
Organism: Cutibacterium acnes subsp. defendens ATCC 11828
29 reactions and 32 genes.
The model file names no subsystems; reactions are grouped by the subsystem or pathway that their identifiers have in BiGG, VMH, KEGG or MetaCyc, so a group may be only a fragment of its pathway.
The model names genes by KEGG entries, such as pad:TIIST44_04200. These are probably homologs, not this organism's own genes.

1. 5-Aminopentanoate:lipoate oxidoreductase (cyclizing) (rxn15368_c), EC 1.21.4.1
   (R)-Lipoic acid + 5-Aminopentanoate <=> D-Proline + Dihydrolipoate  (cytosol)
   Genes: pad:TIIST44_04200

2. 4-Guanidinobutanamide amidohydrolase (rxn38142_c), EC 3.5.1.4
   4-Guanidinobutanamide + H2O => 4-Guanidinobutanoate + NH3  (cytosol)
   Genes: vei:Veis_0353 or pad:TIIST44_03045 or bsed:DN745_04490 or lagg:B0E33_10030

3. L-Arginine:4-Aminobutanoate Amidinotransferase (rxn01461_c), EC 2.1.4.1
   L-Arginine + GABA <=> 4-Guanidinobutanoate + Ornithine  (cytosol)
   Genes: pad:TIIST44_11340

4. Ornithine Decarboxylase (rxn31977_c), EC 4.1.1.17
   Ornithine + H+ => CO2 + Putrescine  (cytosol)
   Genes: nsh:GXM_10276

5. Acetyl-Coa:Putrescine N-Acetyltransferase (rxn00855_c), EC 2.3.1.57
   Putrescine + Acetyl-CoA => N-Acetylputrescine + CoA + H+  (cytosol)
   Genes: pnu:Pnuc_1664

6. N-Acetylputrescine:oxygen (rxn31997_c), EC 1.4.3.4
   H2O + O2 + N-Acetylputrescine => N4-Acetylaminobutanal + NH3 + H2O2  (cytosol)
   Genes: pad:TIIST44_05945

7. N4-Acetylaminobutanal:NAD+ oxidoreductase (rxn33696_c), EC 1.2.1.3
   H2O + NAD + N4-Acetylaminobutanal <=> 4-Acetamidobutanoate + NADH + 2 H+  (cytosol)
   Genes: sld:T261_0279

8. Carbamoyl-phosphate:L-ornithine carbamoyltransferase (rxn28051_c), EC 2.1.3.3
   Ornithine + Carbamoylphosphate => Phosphate + H+ + Citrulline  (cytosol)
   Genes: pac:PPA0584 or pad:TIIST44_11545

9. L-Ornithine Ammonia-Lyase (Cyclizing; L-Proline-Forming) (rxn00471_c), EC 4.3.1.12
   Ornithine => L-Proline + NH3  (cytosol)
   Genes: pac:PPA1289 or car:cauri_1343

10. Proline Racemase (rxn00933_c), EC 5.1.1.4
   L-Proline => D-Proline  (cytosol)
   Genes: hdi:HDIA_0807

11. 1-pyrroline-5-carboxylate reductase (rxn38909_c), EC 1.5.1.2
   NADP + L-Proline <=> NADPH + 2 H+ + 1-Pyrroline-5-carboxylate  (cytosol)
   Genes: pad:TIIST44_06295 or acij:JS278_00711

12. 1-pyrroline-5-carboxylate reductase (rxn38910_c), EC 1.5.1.2
   NAD + L-Proline <=> NADH + 2 H+ + 1-Pyrroline-5-carboxylate  (cytosol)
   Genes: pad:TIIST44_06295 or acij:JS278_00711

13. 2-N-acetyl-L-ornithine:L-glutamate N-acetyltransferase (rxn38121_c), EC 2.3.1.35
   N-Acetylornithine + L-Glutamate <=> Ornithine + N-Acetyl-L-glutamate  (cytosol)
   Genes: pad:TIIST44_07800

14. ACETYLGLUTKIN-RXN (rxn30332_c), EC 2.7.2.8
   ATP + N-Acetyl-L-glutamate <=> ADP + n-acetylglutamyl-phosphate  (cytosol)
   Genes: pad:TIIST44_07805

15. N-Acetyl-G-Glutamyl-Phosphate Reductase, Irreversible, Mitochondrial (rxn30339_c), EC 1.2.1.38
   NADPH + n-acetylglutamyl-phosphate + H+ <=> NADP + Phosphate + 2-Acetamido-5-oxopentanoate  (cytosol)
   Genes: pak:HMPREF0675_4395 or cacn:RN83_07175

16. 2-N-acetyl-L-ornithine:2-oxoglutarate 5-aminotransferase (rxn30089_c), EC 2.6.1.11
   2-Oxoglutarate + N-Acetylornithine <=> L-Glutamate + 2-Acetamido-5-oxopentanoate  (cytosol)
   Genes: pad:TIIST44_07810

17. Amino-Acid N-Acetyltransferase (rxn33610_c), EC 2.3.1.1
   Acetyl-CoA + L-Glutamate => N-Acetyl-L-glutamate + CoA + H+  (cytosol)
   Genes: pos:DT070_16340 or vbo:CKY39_00080 or pad:TIIST44_07800

18. L-Glutamate 5-semialdehyde:NAD+ oxidoreductase (rxn33820_c), EC 1.2.1.88, 1.5.1.12
   H2O + NAD + L-Glutamate5-semialdehyde <=> NADH + L-Glutamate + 2 H+  (cytosol)
   Genes: pad:TIIST44_11395 or brn:D1F64_02990

19. ATP-L-glutamate 5-phosphotransferase (rxn38123_c), EC 2.7.2.11
   ATP + L-Glutamate <=> ADP + L-Glutamyl 5-phosphate  (cytosol)
   Genes: pad:TIIST44_10305

20. Glutamate-5-Semialdehyde Dehydrogenase, Glyoxysome (rxn34567_c), EC 1.2.1.41
   L-Glutamyl 5-phosphate + NADPH + H+ => L-Glutamate5-semialdehyde + NADP + Phosphate  (cytosol)
   Genes: pad:TIIST44_10300

21. 4-Aminobutyraldehyde:NAD+ oxidoreductase (rxn33132_c), EC 1.2.1.3
   4-Aminobutanal + H2O + NADP <=> GABA + NADPH + 2 H+  (cytosol)
   Genes: sld:T261_0279

22. 1-pyrroline dehydrogenase (rxn30209_c), EC 1.2.1.-, 1.2.1.19, 1.2.1.3
   H2O + NAD + 4-Aminobutanal <=> NADH + 2 H+ + GABA  (cytosol)
   Genes: sld:T261_0279

23. ARGININE-DEIMINASE-RXN (rxn33448_c), EC 3.5.3.6
   H2O + L-Arginine => NH3 + Citrulline  (cytosol)
   Genes: pad:TIIST44_11550

24. Creatinine iminohydrolase (rxn02090_c), EC 3.5.4.1, 3.5.4.21
   Creatinine + H2O + H+ <=> N-Methylhydantoin + NH3  (cytosol)
   Genes: sfa:Sfla_2548

25. L-erythro-4-Hydroxyglutamate:NAD+ oxidoreductase (rxn03424_c), EC 1.5.1.12, 1.5.99.8
   4-Hydroxy-L-glutamate + NADH + 2 H+ <=> L-4-Hydroxyglutamatesemialdehyde + H2O + NAD  (cytosol)
   Genes: pad:TIIST44_11395 or brn:D1F64_02990

26. HPROa (rxn30397_c), EC 1.5.1.2
   trans-4-Hydroxy-L-proline + NAD <=> 3-Hydroxy-L-1-pyrroline-5-carboxylate + NADH + 2 H+  (cytosol)
   Genes: pad:TIIST44_06295 or acij:JS278_00711

27. L-hydroxyproline dehydrogenase (NADP) (rxn30398_c), EC 1.5.1.2
   NADP + trans-4-Hydroxy-L-proline <=> NADPH + 2 H+ + 3-Hydroxy-L-1-pyrroline-5-carboxylate  (cytosol)
   Genes: pad:TIIST44_06295 or acij:JS278_00711

28. Urea-1-carboxylate amidohydrolase (rxn00002_c), EC 3.5.1.54
   Allophanate + H2O + 3 H+ => 2 CO2 + 2 NH3  (cytosol)
   Genes: acb:A1S_1269

29. rxn05124 (rxn05124_c), EC 1.4.3.-, 1.4.3.M3
   gamma-L-Glutamylputrescine + H2O + O2 => gamma-glutamyl-gamma-butyraldehyde + NH3 + H2O2  (cytosol)
   Genes: bac:BamMC406_5161

Genes: pak:HMPREF0675_4395, cacn:RN83_07175, pad:TIIST44_04200, pnu:Pnuc_1664, pos:DT070_16340, vbo:CKY39_00080, pad:TIIST44_07800, vei:Veis_0353, pad:TIIST44_03045, bsed:DN745_04490, lagg:B0E33_10030, pad:TIIST44_05945, sld:T261_0279, hdi:HDIA_0807, pad:TIIST44_10300, nsh:GXM_10276, pad:TIIST44_11550, pad:TIIST44_11340, pac:PPA0584, pad:TIIST44_11545, sfa:Sfla_2548, pac:PPA1289, car:cauri_1343, pad:TIIST44_11395, brn:D1F64_02990, pad:TIIST44_06295, acij:JS278_00711, acb:A1S_1269, pad:TIIST44_07805, bac:BamMC406_5161, pad:TIIST44_10305, pad:TIIST44_07810